A KEGG organism pathway
Organism: Vibrio vulnificus MO6-24/O (Prokaryotes > Bacteria > other Gammaproteobacteria > Vibrio)
Derived from the reference map by orthology, which does not show that the pathway is active here.
Only part of this genome's gene assignments is listed here.

Reaction sequence 1:
1) UMP <=> UDP. ATP + UMP <=> ADP + UDP (R00158, EC 2.7.4.22). Catalysed by uridylate kinase: VVMO6_00748.
2) UDP <=> UTP. ATP + UDP <=> ADP + UTP (R00156, EC 2.7.4.6). Catalysed by nucleoside-diphosphate kinase: VVMO6_02431.
3) UTP => CTP. ATP + UTP + Ammonia <=> ADP + Orthophosphate + CTP (R00571, EC 6.3.4.2). Catalysed by CTP synthase: VVMO6_00487. Alternatively: ATP + UTP + L-Glutamine + H2O <=> ADP + Orthophosphate + CTP + L-Glutamate (R00573, EC 6.3.4.2). Catalysed by CTP synthase: VVMO6_00487.
4) CTP <=> CDP. ATP + CDP <=> ADP + CTP (R00570, EC 2.7.4.6). Catalysed by nucleoside-diphosphate kinase: VVMO6_02431.

Reaction sequence 2:
1) ADP => dADP. dADP + Thioredoxin disulfide + H2O <=> Thioredoxin + ADP (R02017, EC 1.17.4.1). Catalysed by ribonucleoside-diphosphate reductase alpha chain: VVMO6_01974; ribonucleoside-diphosphate reductase beta chain: VVMO6_01975.
2) dADP => dATP. ATP + dADP <=> ADP + dATP (R01137, EC 2.7.4.6). Catalysed by nucleoside-diphosphate kinase: VVMO6_02431.
3) New starting compound: GDP => dGDP. dGDP + Thioredoxin disulfide + H2O <=> GDP + Thioredoxin (R02019, EC 1.17.4.1). Catalysed by ribonucleoside-diphosphate reductase alpha chain: VVMO6_01974; ribonucleoside-diphosphate reductase beta chain: VVMO6_01975.
4) dGDP => dGTP. ATP + dGDP <=> ADP + dGTP (R01857, EC 2.7.4.6). Catalysed by nucleoside-diphosphate kinase: VVMO6_02431.
5) New starting compound: CDP => dCDP. dCDP + Thioredoxin disulfide + H2O <=> Thioredoxin + CDP (R02024, EC 1.17.4.1). Catalysed by ribonucleoside-diphosphate reductase alpha chain: VVMO6_01974; ribonucleoside-diphosphate reductase beta chain: VVMO6_01975.
6) dCDP <=> dCTP. ATP + dCDP <=> ADP + dCTP (R02326, EC 2.7.4.6). Catalysed by nucleoside-diphosphate kinase: VVMO6_02431.
7) New starting compound: UDP => dUDP. dUDP + Thioredoxin disulfide + H2O <=> Thioredoxin + UDP (R02018, EC 1.17.4.1). Catalysed by ribonucleoside-diphosphate reductase alpha chain: VVMO6_01974; ribonucleoside-diphosphate reductase beta chain: VVMO6_01975.
8) dUDP <=> dUTP. ATP + dUDP <=> ADP + dUTP (R02331, EC 2.7.4.6). Catalysed by nucleoside-diphosphate kinase: VVMO6_02431.

Reaction sequence 3:
1) L-Glutamine => Carbamoyl phosphate. 2 ATP + L-Glutamine + HCO3- + H2O <=> 2 ADP + Orthophosphate + L-Glutamate + Carbamoyl phosphate (R00575, EC 6.3.5.5). Catalysed by carbamoyl-phosphate synthase large subunit: VVMO6_02564; carbamoyl-phosphate synthase small subunit: VVMO6_02565.
2) Carbamoyl phosphate => N-Carbamoyl-L-aspartate. Carbamoyl phosphate + L-Aspartate <=> Orthophosphate + N-Carbamoyl-L-aspartate (R01397, EC 2.1.3.2). Catalysed by aspartate carbamoyltransferase catalytic subunit: VVMO6_00392.
3) N-Carbamoyl-L-aspartate <=> (S)-Dihydroorotate. (S)-Dihydroorotate + H2O <=> N-Carbamoyl-L-aspartate (R01993, EC 3.5.2.3). Catalysed by dihydroorotase: VVMO6_03364.
4) (S)-Dihydroorotate <=> Orotate. (S)-Dihydroorotate + Quinone <=> Orotate + Hydroquinone (R01868, EC 1.3.5.2). Catalysed by dihydroorotate dehydrogenase: VVMO6_01539.
5) Orotate + 5-Phospho-alpha-D-ribose 1-diphosphate <=> Orotidine 5'-phosphate. Orotidine 5'-phosphate + Diphosphate <=> Orotate + 5-Phospho-alpha-D-ribose 1-diphosphate (R01870, EC 2.4.2.10). Catalysed by orotate phosphoribosyltransferase: VVMO6_02826.
6) Orotidine 5'-phosphate => UMP. Orotidine 5'-phosphate <=> UMP + CO2 (R00965, EC 4.1.1.23). Catalysed by orotidine-5'-phosphate decarboxylase: VVMO6_01916.

Reaction sequence 4 (genes listed for only part of it):
1) UDP => dUDP. Reaction R02018 (VVMO6_01974, VVMO6_01975), as in step 7 of reaction sequence 2.
2) dUDP <=> dUTP. Reaction R02331 (VVMO6_02431), as in step 8 of reaction sequence 2.
3) dUTP => dUMP. Reaction R02100.
4) dUMP => dTMP. dUMP + 5,10-Methylenetetrahydrofolate <=> Dihydrofolate + dTMP (R02101, EC 2.1.1.45). Catalysed by thymidylate synthase: VVMO6_02511. Alternatively: 5,10-Methylenetetrahydrofolate + dUMP + NADPH + H+ <=> Tetrahydrofolate + dTMP + NADP+ (R06613, EC 2.1.1.148). Catalysed by thymidylate synthase (FAD): VVMO6_03564.
5) dTMP => dTDP. ATP + dTMP <=> ADP + dTDP (R02094, EC 2.7.4.9). Catalysed by dTMP kinase: VVMO6_01937.
6) dTDP <=> dTTP. ATP + dTDP <=> ADP + dTTP (R02093, EC 2.7.4.6). Catalysed by nucleoside-diphosphate kinase: VVMO6_02431.

Further reactions:
- Uracil => UMP. UMP + Diphosphate <=> Uracil + 5-Phospho-alpha-D-ribose 1-diphosphate (R00966, EC 2.4.2.9). Catalysed by uracil phosphoribosyltransferase: VVMO6_00785.
- UMP => Uridine. UMP + H2O <=> Uridine + Orthophosphate (R00963, EC 3.1.3.5). Catalysed by 5'-nucleotidase: VVMO6_03733; 5'/3'-nucleotidase: VVMO6_00494; 5'-nucleotidase / UDP-sugar diphosphatase: VVMO6_02288.
- Uridine => UMP. ATP + Uridine <=> ADP + UMP (R00964, EC 2.7.1.48). Catalysed by uridine kinase: VVMO6_01956.
- UMP => Uracil. UMP + H2O <=> Uracil + D-Ribose 5-phosphate (R12955, EC 3.2.2.10). Catalysed by pyrimidine/purine-5'-nucleotide nucleosidase: VVMO6_02338.
- Uridine => UMP. UTP + Uridine <=> UDP + UMP (R00967). Catalysed by uridine kinase: VVMO6_01956.
- Uridine => UMP. GTP + Uridine <=> GDP + UMP (R00968, EC 2.7.1.48). Catalysed by uridine kinase: VVMO6_01956.
- Uridine => UMP. ITP + Uridine <=> IDP + UMP (R00970). Catalysed by uridine kinase: VVMO6_01956.
- Uridine <=> Uracil. Uridine + Orthophosphate <=> Uracil + alpha-D-Ribose 1-phosphate (R01876, EC 2.4.2.2, 2.4.2.3). Catalysed by uridine phosphorylase: VVMO6_00938, VVMO6_03172; purine/pyrimidine-nucleoside phosphorylase: VVMO6_03027.
- Uridine => UMP. dGTP + Uridine <=> dGDP + UMP (R01880). Catalysed by uridine kinase: VVMO6_01956.
- Uridine => UMP. dTTP + Uridine <=> dTDP + UMP (R02097). Catalysed by uridine kinase: VVMO6_01956.
- Uridine => UMP. dCTP + Uridine <=> dCDP + UMP (R02327). Catalysed by uridine kinase: VVMO6_01956.
- Uridine => UMP. dUTP + Uridine <=> dUDP + UMP (R02332). Catalysed by uridine kinase: VVMO6_01956.
- dUMP => dUDP. ATP + dUMP <=> ADP + dUDP (R02098, EC 2.7.4.9). Catalysed by dTMP kinase: VVMO6_01937.
- dUMP => Deoxyuridine. dUMP + H2O <=> Deoxyuridine + Orthophosphate (R02102, EC 3.1.3.5, 3.1.3.89). Catalysed by 5'-nucleotidase: VVMO6_03733; 5'/3'-nucleotidase: VVMO6_00494; 5'-deoxynucleotidase: VVMO6_02114; 5'-nucleotidase / UDP-sugar diphosphatase: VVMO6_02288.
- Deoxyuridine => dUMP. ATP + Deoxyuridine <=> ADP + dUMP (R02099, EC 2.7.1.21). Catalysed by thymidine kinase: VVMO6_01851.
- Deoxyuridine <=> Uracil. Deoxyuridine + Orthophosphate <=> Uracil + 2-Deoxy-D-ribose 1-phosphate (R02484, EC 2.4.2.3, 2.4.2.4). Catalysed by uridine phosphorylase: VVMO6_00938, VVMO6_03172; thymidine phosphorylase: VVMO6_00623.
- dTMP => Thymidine. dTMP + H2O <=> Thymidine + Orthophosphate (R01569, EC 3.1.3.5, 3.1.3.89). Catalysed by 5'-nucleotidase: VVMO6_03733; 5'/3'-nucleotidase: VVMO6_00494; 5'-deoxynucleotidase: VVMO6_02114; 5'-nucleotidase / UDP-sugar diphosphatase: VVMO6_02288.
- Thymidine => dTMP. ATP + Thymidine <=> ADP + dTMP (R01567, EC 2.7.1.21). Catalysed by thymidine kinase: VVMO6_01851.
- dTMP => Thymine. dTMP + H2O <=> Thymine + 2-Deoxy-D-ribose 1-phosphate (R12956, EC 3.2.2.10). Catalysed by pyrimidine/purine-5'-nucleotide nucleosidase: VVMO6_02338.
- Thymidine <=> Thymine + 2-Deoxy-D-ribose 1-phosphate. Thymidine + Orthophosphate <=> Thymine + 2-Deoxy-D-ribose 1-phosphate (R01570, EC 2.4.2.2, 2.4.2.4). Catalysed by thymidine phosphorylase: VVMO6_00623; purine/pyrimidine-nucleoside phosphorylase: VVMO6_03027.
- dTTP => dTMP. dTTP + H2O <=> dTMP + Diphosphate (R11323, EC 3.6.1.9). Catalysed by nucleoside triphosphate diphosphatase: VVMO6_00486.
- UTP => UMP. UTP + H2O <=> UMP + Diphosphate (R00662, EC 3.6.1.9). Catalysed by nucleoside triphosphate diphosphatase: VVMO6_00486.
- UTP => dUTP. UTP + Formate <=> dUTP + CO2 + H2O (R11635, EC 1.1.98.6). Catalysed by ribonucleoside-triphosphate reductase (formate): VVMO6_03567, VVMO6_03816.
- CTP => CMP. CTP + H2O <=> CMP + Diphosphate (R00515, EC 3.6.1.9). Catalysed by nucleoside triphosphate diphosphatase: VVMO6_00486.
- CMP => Cytosine. CMP + H2O <=> Cytosine + D-Ribose 5-phosphate (R00510, EC 3.2.2.10). Catalysed by pyrimidine/purine-5'-nucleotide nucleosidase: VVMO6_02338.
- Cytosine => Uracil. Cytosine + H2O <=> Uracil + Ammonia (R00974, EC 3.5.4.1). Catalysed by cytosine/creatinine deaminase: VVMO6_04159.
- Cytosine <=> Cytidine. Cytidine + Orthophosphate <=> Cytosine + alpha-D-Ribose 1-phosphate (R02296, EC 2.4.2.2). Catalysed by purine/pyrimidine-nucleoside phosphorylase: VVMO6_03027.
- Cytidine => CMP. ATP + Cytidine <=> ADP + CMP (R00513, EC 2.7.1.48). Catalysed by uridine kinase: VVMO6_01956.
- CMP => Cytidine. CMP + H2O <=> Cytidine + Orthophosphate (R00511, EC 3.1.3.5). Catalysed by 5'-nucleotidase: VVMO6_03733; 5'/3'-nucleotidase: VVMO6_00494; 5'-nucleotidase / UDP-sugar diphosphatase: VVMO6_02288.
- Cytidine => CMP. UTP + Cytidine <=> UDP + CMP (R00516). Catalysed by uridine kinase: VVMO6_01956.
- CMP <=> CDP. ATP + CMP <=> ADP + CDP (R00512, EC 2.7.4.25). Catalysed by CMP/dCMP kinase: VVMO6_01921.
- dCMP => dUMP. dCMP + H2O <=> dUMP + Ammonia (R01663, EC 3.5.4.12). Catalysed by dCMP deaminase: VVMO6_03995.
- dCMP => Deoxycytidine. dCMP + H2O <=> Deoxycytidine + Orthophosphate (R01664, EC 3.1.3.5, 3.1.3.89). Catalysed by 5'-nucleotidase: VVMO6_03733; 5'/3'-nucleotidase: VVMO6_00494; 5'-deoxynucleotidase: VVMO6_02114; 5'-nucleotidase / UDP-sugar diphosphatase: VVMO6_02288.
- Deoxycytidine => dCMP. ATP + Deoxycytidine <=> ADP + dCMP (R01666, EC 2.7.1.74). Catalysed by deoxyadenosine/deoxycytidine kinase: VVMO6_01581.
- dCMP <=> dCDP. ATP + dCMP <=> ADP + dCDP (R01665, EC 2.7.4.25). Catalysed by CMP/dCMP kinase: VVMO6_01921.
- 2'-Deoxy-5-hydroxymethylcytidine-5'-diphosphate => 2'-Deoxy-5-hydroxymethylcytidine-5'-triphosphate. 2'-Deoxy-5-hydroxymethylcytidine-5'-diphosphate + ATP <=> 2'-Deoxy-5-hydroxymethylcytidine-5'-triphosphate + ADP (R00139, EC 2.7.4.6). Catalysed by nucleoside-diphosphate kinase: VVMO6_02431.
- Deoxycytidine => Deoxyuridine. Deoxycytidine + H2O <=> Deoxyuridine + Ammonia (R02485, EC 3.5.4.5). Catalysed by cytidine deaminase: VVMO6_01259.
- Cytidine => CMP. GTP + Cytidine <=> GDP + CMP (R00517, EC 2.7.1.48). Catalysed by uridine kinase: VVMO6_01956.
- Cytidine => CMP. dATP + Cytidine <=> dADP + CMP (R01548). Catalysed by uridine kinase: VVMO6_01956.
- Cytidine => Uridine. Cytidine + H2O <=> Uridine + Ammonia (R01878, EC 3.5.4.5). Catalysed by cytidine deaminase: VVMO6_01259.
- Cytidine => CMP. dGTP + Cytidine <=> dGDP + CMP (R02091). Catalysed by uridine kinase: VVMO6_01956.
- Cytidine => CMP. dCTP + Cytidine <=> dCDP + CMP (R02371). Catalysed by uridine kinase: VVMO6_01956.
- Cytidine => CMP. dUTP + Cytidine <=> dUDP + CMP (R02372). Catalysed by uridine kinase: VVMO6_01956.
- CTP => dCTP. CTP + Formate <=> dCTP + CO2 + H2O (R11636, EC 1.1.98.6). Catalysed by ribonucleoside-triphosphate reductase (formate): VVMO6_03567, VVMO6_03816.
- 5-Methylcytosine => Thymine. 5-Methylcytosine + H2O <=> Thymine + Ammonia (R01411, EC 3.5.4.1). Catalysed by cytosine/creatinine deaminase: VVMO6_04159.
- 2',3'-Cyclic UMP => 3'-UMP. 2',3'-Cyclic UMP + H2O <=> 3'-UMP (R03538, EC 3.1.4.16). Catalysed by 2',3'-cyclic-nucleotide 2'-phosphodiesterase / 3'-nucleotidase: VVMO6_01725, VVMO6_02722.
- 3'-UMP => Uridine. 3'-UMP + H2O <=> Uridine + Orthophosphate (R01877, EC 3.1.3.6). Catalysed by 2',3'-cyclic-nucleotide 2'-phosphodiesterase / 3'-nucleotidase: VVMO6_01725, VVMO6_02722; 5'/3'-nucleotidase: VVMO6_00494.
- 2',3'-Cyclic CMP => 3'-CMP. 2',3'-Cyclic CMP + H2O <=> 3'-CMP (R03929, EC 3.1.4.16). Catalysed by 2',3'-cyclic-nucleotide 2'-phosphodiesterase / 3'-nucleotidase: VVMO6_01725, VVMO6_02722.
- 3'-CMP => Cytidine. 3'-CMP + H2O <=> Cytidine + Orthophosphate (R02370, EC 3.1.3.6). Catalysed by 2',3'-cyclic-nucleotide 2'-phosphodiesterase / 3'-nucleotidase: VVMO6_01725, VVMO6_02722; 5'/3'-nucleotidase: VVMO6_00494.

This pathway is Pyrimidine metabolism - Vibrio vulnificus MO6-24/O.
KEGG pathway vvm00240
Class: Metabolism > Nucleotide metabolism

Modules complete in this genome:
- Pyrimidine ribonucleotide biosynthesis, UMP => UDP/UTP,CDP/CTP (M00052)
- Deoxyribonucleotide biosynthesis, ADP/GDP/CDP/UDP => dATP/dGTP/dCTP/dUTP (M00053)
